modelPP_hLF (edkerk/pcSecYeastSpecies): Transport (part 22 of 32)
Organism: Komagataella phaffii GS115
6212 reactions and 186 genes.
The model file names no subsystems; reactions are grouped by the subsystem or pathway that their identifiers have in BiGG, VMH, KEGG or MetaCyc, so a group may be only a fragment of its pathway.

reaction | equation | compartment | EC | gene rule | PMID
PAS_chr3_0916_export sp to cytosol | PAS_chr3_0916_sp [endoplasmic reticulum] -> PAS_chr3_0916_sp [cytoplasm] | several | - | - | -
PAS_chr3_0916_M9_Survaliancecplx formation of misfoled protein_Yos9p_Hrd1p_Hrd3p | 8 Ubiquitin_for_Transfer [cytoplasm] + PAS_chr3_0916_M9_misf_G5 [endoplasmic reticulum] -> 8 Ubiquitin [cytoplasm] + PAS_chr3_0916_M9_misf_G6 [cytoplasm] | several | - | - | -
PAS chr3 0916 M9 ERAD sec Dsk2p Rad23p Png1p Uba1p complex | PAS_chr3_0916_M9_misf_G6 [cytoplasm] -> 2 N-Acetyl-D-glucosamine 1-phosphate [cytoplasm] + 7 D-Mannose [endoplasmic reticulum] + PAS_chr3_0916_misfolding [cytoplasm] | several | - | - | -
PAS_chr3_0916_M8_COPII_common_ERGLA_Sec12p_Sar1p_Sec23p_Sec24p_Erv29p COPII formation | PAS_chr3_0916_M8_COP_coated [endoplasmic reticulum] -> PAS_chr3_0916_M8_COP_coated [cytoplasm] | several | - | - | -
PAS_chr3_0916_M8_COPII_common_ERGLA_Ypt1p_Uso1p_bug1p_Bet3p_Bet5p_Trs20p_Trs23p_Trs31p_Trs33p COPII fusion | H2O [cytoplasm] + GTP [cytoplasm] + PAS_chr3_0916_M8_COP_coated [cytoplasm] -> H+ [cytoplasm] + Phosphate [cytoplasm] + GDP [cytoplasm] + PAS_chr3_0916_M8 [Golgi] | several | - | - | -
PAS chr3 0916 M8 GNG G4 mature transportFromGolgiToOthercompartment | PAS_chr3_0916_M8_GNG_G4_mature [Golgi] -> PAS_chr3_0916_folding [Golgi membrane] | several | - | - | -
GDPMANNtg_no_1_fwd_complex_formation | PAS_chr3_0916_folding [Golgi membrane] -> GDPMANNtg_no_1_fwd_complex [cytoplasm] | several | - | - | -
PAS_chr3_0922_Post_translation_PSTA_sec_BIP_NEFS_complex | 15 H2O [cytoplasm] + 15 ATP [cytoplasm] + PAS_chr3_0922_translocate_3 [cytoplasm] -> 15 H+ [cytoplasm] + 15 Phosphate [cytoplasm] + 15 ADP [cytoplasm] + PAS_chr3_0922 [endoplasmic reticulum] | several | - | - | -
PAS_chr3_0922_Signal peptidase | H2O [cytoplasm] + PAS_chr3_0922_translocate_3 [cytoplasm] -> PAS_chr3_0922 [endoplasmic reticulum] + PAS_chr3_0922_sp [endoplasmic reticulum] | several | - | - | -
PAS_chr3_0922_export sp to cytosol | PAS_chr3_0922_sp [endoplasmic reticulum] -> PAS_chr3_0922_sp [cytoplasm] | several | - | - | -
PAS chr3 0922 M9 ERADM sec Sbh1p Sss1p Ssh1p Cdc48p Ubx2p Ufd1p Npl4p complex | 8 Ubiquitin_for_Transfer [cytoplasm] + PAS_chr3_0922_M9_misf_G5 [endoplasmic reticulum] -> 8 Ubiquitin [cytoplasm] + PAS_chr3_0922_M9_misf_G6 [cytoplasm] | several | - | - | -
PAS chr3 0922 M9 ERAD sec Dsk2p Rad23p Png1p Uba1p complex | PAS_chr3_0922_M9_misf_G6 [cytoplasm] -> 2 N-Acetyl-D-glucosamine 1-phosphate [cytoplasm] + 7 D-Mannose [endoplasmic reticulum] + PAS_chr3_0922_misfolding [cytoplasm] | several | - | - | -
PAS_chr3_0922_M8_COPII_common_ERGLA_Sec12p_Sar1p_Sec23p_Sec24p_Erv29p COPII formation | PAS_chr3_0922_M8_COP_coated [endoplasmic reticulum] -> PAS_chr3_0922_M8_COP_coated [cytoplasm] | several | - | - | -
PAS_chr3_0922_M8_COPII_common_ERGLA_Ypt1p_Uso1p_bug1p_Bet3p_Bet5p_Trs20p_Trs23p_Trs31p_Trs33p COPII fusion | H2O [cytoplasm] + GTP [cytoplasm] + PAS_chr3_0922_M8_COP_coated [cytoplasm] -> H+ [cytoplasm] + Phosphate [cytoplasm] + GDP [cytoplasm] + PAS_chr3_0922_M8 [Golgi] | several | - | - | -
PAS chr3 0922 M8 GNG G4 mature GLER COPI formation Arf1p Gea2p Rer1p Erd2p Cop1p Sec26p Sec27p Sec21p Ret2p Sec28p Ret3p | 2 H2O [cytoplasm] + 2 GTP [cytoplasm] + PAS_chr3_0922_M8_GNG_G4_mature [Golgi] -> 2 H+ [cytoplasm] + 2 Phosphate [cytoplasm] + 2 GDP [cytoplasm] + PAS_chr3_0922_M8_GNG_G4_mature_COPI_G1 [cytoplasm] | several | - | - | -
PAS chr3 0922 M8 GNG G4 mature GLER COPI uncoating and fission Rer1p Ret2p Cop1p Sec27p Sec21p Bet1p | PAS_chr3_0922_M8_GNG_G4_mature_COPI_G1 [cytoplasm] -> PAS_chr3_0922_mature [endoplasmic reticulum] | several | - | - | -
PAS_chr3_0922_M8_GNG_G4_mature_GLER3_final demand | PAS_chr3_0922_mature [endoplasmic reticulum] -> PAS_chr3_0922_folding [endoplasmic reticulum membrane] | several | - | - | -
POLYAO_no_1_fwd_complex_formation | PAS_chr3_0922_folding [endoplasmic reticulum membrane] -> POLYAO_no_1_fwd_complex [cytoplasm] | several | - | - | -
POLYAO2_no_1_fwd_complex_formation | PAS_chr3_0922_folding [endoplasmic reticulum membrane] -> POLYAO2_no_1_fwd_complex [cytoplasm] | several | - | - | -
POLYAO3_no_1_fwd_complex_formation | PAS_chr3_0922_folding [endoplasmic reticulum membrane] -> POLYAO3_no_1_fwd_complex [cytoplasm] | several | - | - | -
PAS_chr3_0929 Signal peptidase | H2O [cytoplasm] + PAS_chr3_0929_translocate_3 [cytoplasm] -> PAS_chr3_0929 [endoplasmic reticulum] + PAS_chr3_0929_sp [endoplasmic reticulum] | several | - | - | -
PAS_chr3_0929_export sp to cytosol | PAS_chr3_0929_sp [endoplasmic reticulum] -> PAS_chr3_0929_sp [cytoplasm] | several | - | - | -
PAS_chr3_0929_M9_Survaliancecplx formation of misfoled protein_Yos9p_Hrd1p_Hrd3p | 8 Ubiquitin_for_Transfer [cytoplasm] + PAS_chr3_0929_M9_misf_G5 [endoplasmic reticulum] -> 8 Ubiquitin [cytoplasm] + PAS_chr3_0929_M9_misf_G6 [cytoplasm] | several | - | - | -
PAS chr3 0929 M9 ERAD sec Dsk2p Rad23p Png1p Uba1p complex | PAS_chr3_0929_M9_misf_G6 [cytoplasm] -> 4 N-Acetyl-D-glucosamine 1-phosphate [cytoplasm] + 14 D-Mannose [endoplasmic reticulum] + PAS_chr3_0929_misfolding [cytoplasm] | several | - | - | -
PAS_chr3_0929_M8_COPII_common_ERGLA_Sec12p_Sar1p_Sec23p_Sec24p_Erv29p COPII formation | PAS_chr3_0929_M8_COP_coated [endoplasmic reticulum] -> PAS_chr3_0929_M8_COP_coated [cytoplasm] | several | - | - | -
PAS_chr3_0929_M8_COPII_common_ERGLA_Ypt1p_Uso1p_Bet3p_Bet5p_Trs20p_Trs23p_Trs31p_Trs33p COPII fusion | H2O [cytoplasm] + GTP [cytoplasm] + PAS_chr3_0929_M8_COP_coated [cytoplasm] -> H+ [cytoplasm] + Phosphate [cytoplasm] + GDP [cytoplasm] + PAS_chr3_0929_M8 [Golgi] | several | - | - | -
PAS chr3 0929 M8 GNG G4 mature GLER COPI formation Arf1p Gea2p Rer1p Erd2p Cop1p Sec26p Sec27p Sec21p Ret2p Sec28p Ret3p | 2 H2O [cytoplasm] + 2 GTP [cytoplasm] + PAS_chr3_0929_M8_GNG_G4_mature [Golgi] -> 2 H+ [cytoplasm] + 2 Phosphate [cytoplasm] + 2 GDP [cytoplasm] + PAS_chr3_0929_M8_GNG_G4_mature_COPI_G1 [cytoplasm] | several | - | - | -
PAS chr3 0929 M8 GNG G4 mature GLER COPI uncoating and fission Rer1p Ret2p Cop1p Sec27p Sec21p Bet1p | PAS_chr3_0929_M8_GNG_G4_mature_COPI_G1 [cytoplasm] -> PAS_chr3_0929_mature [endoplasmic reticulum] | several | - | - | -
Importing PAS_chr3_0937 into m | PAS_chr3_0937_peptide [cytoplasm] -> PAS_chr3_0937_peptide [mitochondrion] | several | - | - | -
export PAS_chr3_0937 subunit from m | PAS_chr3_0937_subunit [mitochondrion] -> PAS_chr3_0937_subunit [cytoplasm] | several | - | - | -
PAS_chr3_0939_Post_translation_PSTA_sec_BIP_NEFS_complex | 9 H2O [cytoplasm] + 9 ATP [cytoplasm] + PAS_chr3_0939_translocate_3 [cytoplasm] -> 9 H+ [cytoplasm] + 9 Phosphate [cytoplasm] + 9 ADP [cytoplasm] + PAS_chr3_0939 [endoplasmic reticulum] | several | - | - | -
PAS_chr3_0939_Signal peptidase | H2O [cytoplasm] + PAS_chr3_0939_translocate_3 [cytoplasm] -> PAS_chr3_0939 [endoplasmic reticulum] + PAS_chr3_0939_sp [endoplasmic reticulum] | several | - | - | -
PAS_chr3_0939_export sp to cytosol | PAS_chr3_0939_sp [endoplasmic reticulum] -> PAS_chr3_0939_sp [cytoplasm] | several | - | - | -
PAS_chr3_0939_ERADM_sec_Sbh1p_Sss1p_Ssh1p_Cdc48p_Ubx2p_Ufd1p_Npl4p_complex | 8 Ubiquitin_for_Transfer [cytoplasm] + PAS_chr3_0939_misf_G5 [endoplasmic reticulum] -> 8 Ubiquitin [cytoplasm] + PAS_chr3_0939_misf_G6 [cytoplasm] | several | - | - | -
PAS_chr3_0939_COPII_common_ERGLA_Sec12p_Sar1p_Sec23p_Sec24p_Erv29p COPII formation | PAS_chr3_0939_COP_coated [endoplasmic reticulum] -> PAS_chr3_0939_COP_coated [cytoplasm] | several | - | - | -
PAS_chr3_0939_COPII_common_ERGLA_Ypt1p_Uso1p_bug1p_Bet3p_Bet5p_Trs20p_Trs23p_Trs31p_Trs33p COPII fusion | H2O [cytoplasm] + GTP [cytoplasm] + PAS_chr3_0939_COP_coated [cytoplasm] -> H+ [cytoplasm] + Phosphate [cytoplasm] + GDP [cytoplasm] + PAS_chr3_0939 [Golgi] | several | - | - | -
PAS chr3 0939 mature GLER COPI formation Arf1p Gea2p Rer1p Erd2p Cop1p Sec26p Sec27p Sec21p Ret2p Sec28p Ret3p | 2 H2O [cytoplasm] + 2 GTP [cytoplasm] + PAS_chr3_0939_mature [Golgi] -> 2 H+ [cytoplasm] + 2 Phosphate [cytoplasm] + 2 GDP [cytoplasm] + PAS_chr3_0939_mature_COPI_G1 [cytoplasm] | several | - | - | -
PAS chr3 0939 mature GLER COPI uncoating and fission Rer1p Ret2p Cop1p Sec27p Sec21p Bet1p | PAS_chr3_0939_mature_COPI_G1 [cytoplasm] -> PAS_chr3_0939_mature [endoplasmic reticulum] | several | - | - | -
PAS_chr3_0939_mature_GLER3_final demand | PAS_chr3_0939_mature [endoplasmic reticulum] -> PAS_chr3_0939_folding [endoplasmic reticulum membrane] | several | - | - | -
CER4DS16_no_1_fwd_complex_formation | PAS_chr3_0939_folding [endoplasmic reticulum membrane] -> CER4DS16_no_1_fwd_complex [cytoplasm] | several | - | - | -
CER4DS18_no_1_fwd_complex_formation | PAS_chr3_0939_folding [endoplasmic reticulum membrane] -> CER4DS18_no_1_fwd_complex [cytoplasm] | several | - | - | -
CER4DS2d16_no_1_fwd_complex_formation | PAS_chr3_0939_folding [endoplasmic reticulum membrane] -> CER4DS2d16_no_1_fwd_complex [cytoplasm] | several | - | - | -
CER4DS2d18_no_1_fwd_complex_formation | PAS_chr3_0939_folding [endoplasmic reticulum membrane] -> CER4DS2d18_no_1_fwd_complex [cytoplasm] | several | - | - | -
Importing PAS_chr3_0942 into n | PAS_chr3_0942_peptide [cytoplasm] -> PAS_chr3_0942_peptide [nucleus] | several | - | - | -
export PAS_chr3_0942 subunit from n | PAS_chr3_0942_subunit [nucleus] -> PAS_chr3_0942_subunit [cytoplasm] | several | - | - | -
PAS_chr3_0944 Signal peptidase | H2O [cytoplasm] + PAS_chr3_0944_translocate_3 [cytoplasm] -> PAS_chr3_0944 [endoplasmic reticulum] + PAS_chr3_0944_sp [endoplasmic reticulum] | several | - | - | -
PAS_chr3_0944_export sp to cytosol | PAS_chr3_0944_sp [endoplasmic reticulum] -> PAS_chr3_0944_sp [cytoplasm] | several | - | - | -
PAS chr3 0944 OG M1 ERADM sec Sbh1p Sss1p Ssh1p Cdc48p Ubx2p Ufd1p Npl4p complex | 8 Ubiquitin_for_Transfer [cytoplasm] + PAS_chr3_0944_OG_M1_misf_G5 [endoplasmic reticulum] -> 8 Ubiquitin [cytoplasm] + PAS_chr3_0944_OG_M1_misf_G6 [cytoplasm] | several | - | - | -
PAS chr3 0944 OG M1 ERAD sec Dsk2p Rad23p Png1p Uba1p complex | PAS_chr3_0944_OG_M1_misf_G6 [cytoplasm] -> D-Mannose [endoplasmic reticulum] + PAS_chr3_0944_misfolding [cytoplasm] | several | - | - | -
PAS_chr3_0944_OG_M1_COPII_common_ERGLA_Sec12p_Sar1p_Sec23p_Sec24p_Erv29p COPII formation | PAS_chr3_0944_OG_M1_COP_coated [endoplasmic reticulum] -> PAS_chr3_0944_OG_M1_COP_coated [cytoplasm] | several | - | - | -
PAS_chr3_0944_OG_M1_COPII_common_ERGLA_Ypt1p_Uso1p_bug1p_Bet3p_Bet5p_Trs20p_Trs23p_Trs31p_Trs33p COPII fusion | H2O [cytoplasm] + GTP [cytoplasm] + PAS_chr3_0944_OG_M1_COP_coated [cytoplasm] -> H+ [cytoplasm] + Phosphate [cytoplasm] + GDP [cytoplasm] + PAS_chr3_0944_OG_M1 [Golgi] | several | - | - | -
PAS chr3 0944 OG M1 GOG G1 mature GLER COPI formation Arf1p Gea2p Rer1p Erd2p Cop1p Sec26p Sec27p Sec21p Ret2p Sec28p Ret3p | 2 H2O [cytoplasm] + 2 GTP [cytoplasm] + PAS_chr3_0944_OG_M1_GOG_G1_mature [Golgi] -> 2 H+ [cytoplasm] + 2 Phosphate [cytoplasm] + 2 GDP [cytoplasm] + PAS_chr3_0944_OG_M1_GOG_G1_mature_COPI_G1 [cytoplasm] | several | - | - | -
PAS chr3 0944 OG M1 GOG G1 mature GLER COPI uncoating and fission Rer1p Ret2p Cop1p Sec27p Sec21p Bet1p | PAS_chr3_0944_OG_M1_GOG_G1_mature_COPI_G1 [cytoplasm] -> PAS_chr3_0944_mature [endoplasmic reticulum] | several | - | - | -
PAS_chr3_0944_OG_M1_GOG_G1_mature_GLER3_final demand | PAS_chr3_0944_mature [endoplasmic reticulum] -> PAS_chr3_0944_folding [endoplasmic reticulum membrane] | several | - | - | -
GLCNACT_no_1_fwd_complex_formation | PAS_chr3_0944_folding [endoplasmic reticulum membrane] -> GLCNACT_no_1_fwd_complex [cytoplasm] | several | - | - | -
PAS_chr3_0957_Post_translation_PSTA_sec_BIP_NEFS_complex | 13 H2O [cytoplasm] + 13 ATP [cytoplasm] + PAS_chr3_0957_translocate_3 [cytoplasm] -> 13 H+ [cytoplasm] + 13 Phosphate [cytoplasm] + 13 ADP [cytoplasm] + PAS_chr3_0957 [endoplasmic reticulum] | several | - | - | -
PAS_chr3_0957_Signal peptidase | H2O [cytoplasm] + PAS_chr3_0957_translocate_3 [cytoplasm] -> PAS_chr3_0957 [endoplasmic reticulum] + PAS_chr3_0957_sp [endoplasmic reticulum] | several | - | - | -
PAS_chr3_0957_export sp to cytosol | PAS_chr3_0957_sp [endoplasmic reticulum] -> PAS_chr3_0957_sp [cytoplasm] | several | - | - | -
PAS_chr3_0957_Survaliancecplx formation of misfoled protein_Yos9p_Hrd1p_Hrd3p | 8 Ubiquitin_for_Transfer [cytoplasm] + PAS_chr3_0957_misf_G5 [endoplasmic reticulum] -> 8 Ubiquitin [cytoplasm] + PAS_chr3_0957_misf_G6 [cytoplasm] | several | - | - | -
PAS_chr3_0957_COPII_common_ERGLA_Sec12p_Sar1p_Sec23p_Sec24p_Erv29p COPII formation | PAS_chr3_0957_COP_coated [endoplasmic reticulum] -> PAS_chr3_0957_COP_coated [cytoplasm] | several | - | - | -
PAS_chr3_0957_COPII_common_ERGLA_Ypt1p_Uso1p_Bet3p_Bet5p_Trs20p_Trs23p_Trs31p_Trs33p COPII fusion | H2O [cytoplasm] + GTP [cytoplasm] + PAS_chr3_0957_COP_coated [cytoplasm] -> H+ [cytoplasm] + Phosphate [cytoplasm] + GDP [cytoplasm] + PAS_chr3_0957 [Golgi] | several | - | - | -
PAS chr3 0957 mature GLER COPI formation Arf1p Gea2p Rer1p Erd2p Cop1p Sec26p Sec27p Sec21p Ret2p Sec28p Ret3p | 2 H2O [cytoplasm] + 2 GTP [cytoplasm] + PAS_chr3_0957_mature [Golgi] -> 2 H+ [cytoplasm] + 2 Phosphate [cytoplasm] + 2 GDP [cytoplasm] + PAS_chr3_0957_mature_COPI_G1 [cytoplasm] | several | - | - | -
PAS chr3 0957 mature GLER COPI uncoating and fission Rer1p Ret2p Cop1p Sec27p Sec21p Bet1p | PAS_chr3_0957_mature_COPI_G1 [cytoplasm] -> PAS_chr3_0957_mature [endoplasmic reticulum] | several | - | - | -
Importing PAS_chr3_0975 into p | PAS_chr3_0975_peptide [cytoplasm] -> PAS_chr3_0975_peptide [peroxisome] | several | - | - | -
export PAS_chr3_0975 subunit from p | PAS_chr3_0975_subunit [peroxisome] -> PAS_chr3_0975_subunit [cytoplasm] | several | - | - | -
PAS_chr3_0999_Post_translation_PSTA_sec_BIP_NEFS_complex | 14 H2O [cytoplasm] + 14 ATP [cytoplasm] + PAS_chr3_0999_translocate_3 [cytoplasm] -> 14 H+ [cytoplasm] + 14 Phosphate [cytoplasm] + 14 ADP [cytoplasm] + PAS_chr3_0999 [endoplasmic reticulum] | several | - | - | -
PAS_chr3_0999_Signal peptidase | H2O [cytoplasm] + PAS_chr3_0999_translocate_3 [cytoplasm] -> PAS_chr3_0999 [endoplasmic reticulum] + PAS_chr3_0999_sp [endoplasmic reticulum] | several | - | - | -
PAS_chr3_0999_export sp to cytosol | PAS_chr3_0999_sp [endoplasmic reticulum] -> PAS_chr3_0999_sp [cytoplasm] | several | - | - | -
PAS chr3 0999 OG M1 M9 ERADM sec Sbh1p Sss1p Ssh1p Cdc48p Ubx2p Ufd1p Npl4p complex | 8 Ubiquitin_for_Transfer [cytoplasm] + PAS_chr3_0999_OG_M1_M9_misf_G5 [endoplasmic reticulum] -> 8 Ubiquitin [cytoplasm] + PAS_chr3_0999_OG_M1_M9_misf_G6 [cytoplasm] | several | - | - | -
PAS chr3 0999 OG M1 M9 ERAD sec Dsk2p Rad23p Png1p Uba1p complex | PAS_chr3_0999_OG_M1_M9_misf_G6 [cytoplasm] -> 2 N-Acetyl-D-glucosamine 1-phosphate [cytoplasm] + 8 D-Mannose [endoplasmic reticulum] + PAS_chr3_0999_misfolding [cytoplasm] | several | - | - | -
PAS_chr3_0999_OG_M1_M8_COPII_common_ERGLA_Sec12p_Sar1p_Sec23p_Sec24p_Erv29p COPII formation | PAS_chr3_0999_OG_M1_M8_COP_coated [endoplasmic reticulum] -> PAS_chr3_0999_OG_M1_M8_COP_coated [cytoplasm] | several | - | - | -
PAS_chr3_0999_OG_M1_M8_COPII_common_ERGLA_Ypt1p_Uso1p_bug1p_Bet3p_Bet5p_Trs20p_Trs23p_Trs31p_Trs33p COPII fusion | H2O [cytoplasm] + GTP [cytoplasm] + PAS_chr3_0999_OG_M1_M8_COP_coated [cytoplasm] -> H+ [cytoplasm] + Phosphate [cytoplasm] + GDP [cytoplasm] + PAS_chr3_0999_OG_M1_M8 [Golgi] | several | - | - | -
PAS chr3 0999 OG M1 M8 GNG G4 GOG G1 mature GLER COPI formation Arf1p Gea2p Rer1p Erd2p Cop1p Sec26p Sec27p Sec21p Ret2p Sec28p Ret3p | 2 H2O [cytoplasm] + 2 GTP [cytoplasm] + PAS_chr3_0999_OG_M1_M8_GNG_G4_GOG_G1_mature [Golgi] -> 2 H+ [cytoplasm] + 2 Phosphate [cytoplasm] + 2 GDP [cytoplasm] + PAS_chr3_0999_OG_M1_M8_GNG_G4_GOG_G1_mature_COPI_G1 [cytoplasm] | several | - | - | -
PAS chr3 0999 OG M1 M8 GNG G4 GOG G1 mature GLER COPI uncoating and fission Rer1p Ret2p Cop1p Sec27p Sec21p Bet1p | PAS_chr3_0999_OG_M1_M8_GNG_G4_GOG_G1_mature_COPI_G1 [cytoplasm] -> PAS_chr3_0999_mature [endoplasmic reticulum] | several | - | - | -
PAS_chr3_0999_OG_M1_M8_GNG_G4_GOG_G1_mature_GLER3_final demand | PAS_chr3_0999_mature [endoplasmic reticulum] -> PAS_chr3_0999_folding [endoplasmic reticulum membrane] | several | - | - | -
BMTer_no_4_fwd_complex_formation | PAS_chr3_0999_folding [endoplasmic reticulum membrane] -> BMTer_no_4_fwd_complex [cytoplasm] | several | - | - | -
DOLPGT2_no_1_fwd_complex_formation | PAS_chr3_0999_folding [endoplasmic reticulum membrane] -> DOLPGT2_no_1_fwd_complex [cytoplasm] | several | - | - | -
GPIMTer_no_4_fwd_complex_formation | PAS_chr3_0999_folding [endoplasmic reticulum membrane] -> GPIMTer_no_4_fwd_complex [cytoplasm] | several | - | - | -
H5MTer_no_4_fwd_complex_formation | PAS_chr3_0999_folding [endoplasmic reticulum membrane] -> H5MTer_no_4_fwd_complex [cytoplasm] | several | - | - | -
H6MTer_no_4_fwd_complex_formation | PAS_chr3_0999_folding [endoplasmic reticulum membrane] -> H6MTer_no_4_fwd_complex [cytoplasm] | several | - | - | -
H6MTer_no_4_rvs_complex_formation | PAS_chr3_0999_folding [endoplasmic reticulum membrane] -> H6MTer_no_4_rvs_complex [cytoplasm] | several | - | - | -
PAS_chr3_1011_Post_translation_PSTA_sec_BIP_NEFS_complex | 12 H2O [cytoplasm] + 12 ATP [cytoplasm] + PAS_chr3_1011_translocate_3 [cytoplasm] -> 12 H+ [cytoplasm] + 12 Phosphate [cytoplasm] + 12 ADP [cytoplasm] + PAS_chr3_1011 [endoplasmic reticulum] | several | - | - | -
PAS_chr3_1011_Signal peptidase | H2O [cytoplasm] + PAS_chr3_1011_translocate_3 [cytoplasm] -> PAS_chr3_1011 [endoplasmic reticulum] + PAS_chr3_1011_sp [endoplasmic reticulum] | several | - | - | -
PAS_chr3_1011_export sp to cytosol | PAS_chr3_1011_sp [endoplasmic reticulum] -> PAS_chr3_1011_sp [cytoplasm] | several | - | - | -
PAS_chr3_1011_DSB_Survaliancecplx formation of misfoled protein_Yos9p_Hrd1p_Hrd3p | 8 Ubiquitin_for_Transfer [cytoplasm] + PAS_chr3_1011_DSB_misf_G5 [endoplasmic reticulum] -> 8 Ubiquitin [cytoplasm] + PAS_chr3_1011_DSB_misf_G6 [cytoplasm] | several | - | - | -
PAS_chr3_1011_DSB_COPII_common_ERGLA_Sec12p_Sar1p_Sec23p_Sec24p_Erv29p COPII formation | PAS_chr3_1011_DSB_COP_coated [endoplasmic reticulum] -> PAS_chr3_1011_DSB_COP_coated [cytoplasm] | several | - | - | -
PAS_chr3_1011_DSB_COPII_common_ERGLA_Ypt1p_Uso1p_Bet3p_Bet5p_Trs20p_Trs23p_Trs31p_Trs33p COPII fusion | H2O [cytoplasm] + GTP [cytoplasm] + PAS_chr3_1011_DSB_COP_coated [cytoplasm] -> H+ [cytoplasm] + Phosphate [cytoplasm] + GDP [cytoplasm] + PAS_chr3_1011_DSB [Golgi] | several | - | - | -
PAS chr3 1011 DSB mature transportFromGolgiToOthercompartment | PAS_chr3_1011_DSB_mature [Golgi] -> PAS_chr3_1011_folding [cytoplasm] | several | - | - | -
Importing PAS_chr3_1012 into m | PAS_chr3_1012_peptide [cytoplasm] -> PAS_chr3_1012_peptide [mitochondrion] | several | - | - | -
export PAS_chr3_1012 subunit from m | PAS_chr3_1012_subunit [mitochondrion] -> PAS_chr3_1012_subunit [cytoplasm] | several | - | - | -
Importing PAS_chr3_1021 into m | PAS_chr3_1021_peptide [cytoplasm] -> PAS_chr3_1021_peptide [mitochondrion] | several | - | - | -
export PAS_chr3_1021 subunit from m | PAS_chr3_1021_subunit [mitochondrion] -> PAS_chr3_1021_subunit [cytoplasm] | several | - | - | -
PAS_chr3_1033 Signal peptidase | H2O [cytoplasm] + PAS_chr3_1033_translocate_3 [cytoplasm] -> PAS_chr3_1033 [endoplasmic reticulum] + PAS_chr3_1033_sp [endoplasmic reticulum] | several | - | - | -
PAS_chr3_1033_export sp to cytosol | PAS_chr3_1033_sp [endoplasmic reticulum] -> PAS_chr3_1033_sp [cytoplasm] | several | - | - | -
PAS_chr3_1033_OG_M1_Survaliancecplx formation of misfoled protein_Yos9p_Hrd1p_Hrd3p | 8 Ubiquitin_for_Transfer [cytoplasm] + PAS_chr3_1033_OG_M1_misf_G5 [endoplasmic reticulum] -> 8 Ubiquitin [cytoplasm] + PAS_chr3_1033_OG_M1_misf_G6 [cytoplasm] | several | - | - | -
PAS chr3 1033 OG M1 ERAD sec Dsk2p Rad23p Png1p Uba1p complex | PAS_chr3_1033_OG_M1_misf_G6 [cytoplasm] -> 2 D-Mannose [endoplasmic reticulum] + PAS_chr3_1033_misfolding [cytoplasm] | several | - | - | -
PAS_chr3_1033_OG_M1_COPII_common_ERGLA_Sec12p_Sar1p_Sec23p_Sec24p_Erv29p COPII formation | PAS_chr3_1033_OG_M1_COP_coated [endoplasmic reticulum] -> PAS_chr3_1033_OG_M1_COP_coated [cytoplasm] | several | - | - | -
PAS_chr3_1033_OG_M1_COPII_common_ERGLA_Ypt1p_Uso1p_Bet3p_Bet5p_Trs20p_Trs23p_Trs31p_Trs33p COPII fusion | H2O [cytoplasm] + GTP [cytoplasm] + PAS_chr3_1033_OG_M1_COP_coated [cytoplasm] -> H+ [cytoplasm] + Phosphate [cytoplasm] + GDP [cytoplasm] + PAS_chr3_1033_OG_M1 [Golgi] | several | - | - | -
PAS chr3 1033 OG M1 GOG G1 mature transportFromGolgiToOthercompartment | PAS_chr3_1033_OG_M1_GOG_G1_mature [Golgi] -> PAS_chr3_1033_folding [cytoplasm] | several | - | - | -
PAS_chr3_1040_Post_translation_PSTA_sec_BIP_NEFS_complex | 4 H2O [cytoplasm] + 4 ATP [cytoplasm] + PAS_chr3_1040_translocate_3 [cytoplasm] -> 4 H+ [cytoplasm] + 4 Phosphate [cytoplasm] + 4 ADP [cytoplasm] + PAS_chr3_1040 [endoplasmic reticulum] | several | - | - | -
PAS_chr3_1040_Signal peptidase | H2O [cytoplasm] + PAS_chr3_1040_translocate_3 [cytoplasm] -> PAS_chr3_1040 [endoplasmic reticulum] + PAS_chr3_1040_sp [endoplasmic reticulum] | several | - | - | -
PAS_chr3_1040_export sp to cytosol | PAS_chr3_1040_sp [endoplasmic reticulum] -> PAS_chr3_1040_sp [cytoplasm] | several | - | - | -
PAS_chr3_1040_Survaliancecplx formation of misfoled protein_Yos9p_Hrd1p_Hrd3p | 8 Ubiquitin_for_Transfer [cytoplasm] + PAS_chr3_1040_misf_G5 [endoplasmic reticulum] -> 8 Ubiquitin [cytoplasm] + PAS_chr3_1040_misf_G6 [cytoplasm] | several | - | - | -
PAS_chr3_1040_COPII_common_ERGLA_Sec12p_Sar1p_Sec23p_Sec24p_Erv29p COPII formation | PAS_chr3_1040_COP_coated [endoplasmic reticulum] -> PAS_chr3_1040_COP_coated [cytoplasm] | several | - | - | -
PAS_chr3_1040_COPII_common_ERGLA_Ypt1p_Uso1p_bug1p_Bet3p_Bet5p_Trs20p_Trs23p_Trs31p_Trs33p COPII fusion | H2O [cytoplasm] + GTP [cytoplasm] + PAS_chr3_1040_COP_coated [cytoplasm] -> H+ [cytoplasm] + Phosphate [cytoplasm] + GDP [cytoplasm] + PAS_chr3_1040 [Golgi] | several | - | - | -
PAS_chr3_1040_mature_Direct vacuol transit pathway_Apl6p_Aps3p_Apm3p_Apl5p_Vam3p_Clc1p_Chc1p_Arf1p_Swa2p_Vps1p | 4 H2O [cytoplasm] + 4 GTP [cytoplasm] + PAS_chr3_1040_mature [Golgi] -> 4 H+ [cytoplasm] + 4 Phosphate [cytoplasm] + 4 GDP [cytoplasm] + PAS_chr3_1040_folding [vacuolar membrane] | several | - | - | -
Importing PAS_chr3_1088 into n | PAS_chr3_1088_peptide [cytoplasm] -> PAS_chr3_1088_peptide [nucleus] | several | - | - | -
export PAS_chr3_1088 subunit from n | PAS_chr3_1088_subunit [nucleus] -> PAS_chr3_1088_subunit [cytoplasm] | several | - | - | -
PAS_chr3_1093_Post_translation_PSTA_sec_BIP_NEFS_complex | 20 H2O [cytoplasm] + 20 ATP [cytoplasm] + PAS_chr3_1093_translocate_3 [cytoplasm] -> 20 H+ [cytoplasm] + 20 Phosphate [cytoplasm] + 20 ADP [cytoplasm] + PAS_chr3_1093 [endoplasmic reticulum] | several | - | - | -
PAS_chr3_1093_Signal peptidase | H2O [cytoplasm] + PAS_chr3_1093_translocate_3 [cytoplasm] -> PAS_chr3_1093 [endoplasmic reticulum] + PAS_chr3_1093_sp [endoplasmic reticulum] | several | - | - | -
PAS_chr3_1093_export sp to cytosol | PAS_chr3_1093_sp [endoplasmic reticulum] -> PAS_chr3_1093_sp [cytoplasm] | several | - | - | -
PAS chr3 1093 M9 ERADM sec Sbh1p Sss1p Ssh1p Cdc48p Ubx2p Ufd1p Npl4p complex | 8 Ubiquitin_for_Transfer [cytoplasm] + PAS_chr3_1093_M9_misf_G5 [endoplasmic reticulum] -> 8 Ubiquitin [cytoplasm] + PAS_chr3_1093_M9_misf_G6 [cytoplasm] | several | - | - | -
PAS chr3 1093 M9 ERAD sec Dsk2p Rad23p Png1p Uba1p complex | PAS_chr3_1093_M9_misf_G6 [cytoplasm] -> 4 N-Acetyl-D-glucosamine 1-phosphate [cytoplasm] + 14 D-Mannose [endoplasmic reticulum] + PAS_chr3_1093_misfolding [cytoplasm] | several | - | - | -
PAS_chr3_1093_M8_COPII_common_ERGLA_Sec12p_Sar1p_Sec23p_Sec24p_Erv29p COPII formation | PAS_chr3_1093_M8_COP_coated [endoplasmic reticulum] -> PAS_chr3_1093_M8_COP_coated [cytoplasm] | several | - | - | -
PAS_chr3_1093_M8_COPII_common_ERGLA_Ypt1p_Uso1p_bug1p_Bet3p_Bet5p_Trs20p_Trs23p_Trs31p_Trs33p COPII fusion | H2O [cytoplasm] + GTP [cytoplasm] + PAS_chr3_1093_M8_COP_coated [cytoplasm] -> H+ [cytoplasm] + Phosphate [cytoplasm] + GDP [cytoplasm] + PAS_chr3_1093_M8 [Golgi] | several | - | - | -
PAS chr3 1093 M8 GNG G4 mature GLER COPI formation Arf1p Gea2p Rer1p Erd2p Cop1p Sec26p Sec27p Sec21p Ret2p Sec28p Ret3p | 2 H2O [cytoplasm] + 2 GTP [cytoplasm] + PAS_chr3_1093_M8_GNG_G4_mature [Golgi] -> 2 H+ [cytoplasm] + 2 Phosphate [cytoplasm] + 2 GDP [cytoplasm] + PAS_chr3_1093_M8_GNG_G4_mature_COPI_G1 [cytoplasm] | several | - | - | -
PAS chr3 1093 M8 GNG G4 mature GLER COPI uncoating and fission Rer1p Ret2p Cop1p Sec27p Sec21p Bet1p | PAS_chr3_1093_M8_GNG_G4_mature_COPI_G1 [cytoplasm] -> PAS_chr3_1093_mature [endoplasmic reticulum] | several | - | - | -
PAS_chr3_1093_M8_GNG_G4_mature_GLER3_final demand | PAS_chr3_1093_mature [endoplasmic reticulum] -> PAS_chr3_1093_folding [endoplasmic reticulum membrane] | several | - | - | -
PAS_chr3_1099_Post_translation_PSTA_sec_BIP_NEFS_complex | 14 H2O [cytoplasm] + 14 ATP [cytoplasm] + PAS_chr3_1099_translocate_3 [cytoplasm] -> 14 H+ [cytoplasm] + 14 Phosphate [cytoplasm] + 14 ADP [cytoplasm] + PAS_chr3_1099 [endoplasmic reticulum] | several | - | - | -
PAS_chr3_1099_Signal peptidase | H2O [cytoplasm] + PAS_chr3_1099_translocate_3 [cytoplasm] -> PAS_chr3_1099 [endoplasmic reticulum] + PAS_chr3_1099_sp [endoplasmic reticulum] | several | - | - | -
PAS_chr3_1099_export sp to cytosol | PAS_chr3_1099_sp [endoplasmic reticulum] -> PAS_chr3_1099_sp [cytoplasm] | several | - | - | -
PAS_chr3_1099_M9_Survaliancecplx formation of misfoled protein_Yos9p_Hrd1p_Hrd3p | 8 Ubiquitin_for_Transfer [cytoplasm] + PAS_chr3_1099_M9_misf_G5 [endoplasmic reticulum] -> 8 Ubiquitin [cytoplasm] + PAS_chr3_1099_M9_misf_G6 [cytoplasm] | several | - | - | -
PAS chr3 1099 M9 ERAD sec Dsk2p Rad23p Png1p Uba1p complex | PAS_chr3_1099_M9_misf_G6 [cytoplasm] -> 2 N-Acetyl-D-glucosamine 1-phosphate [cytoplasm] + 7 D-Mannose [endoplasmic reticulum] + PAS_chr3_1099_misfolding [cytoplasm] | several | - | - | -
PAS_chr3_1099_M8_COPII_common_ERGLA_Sec12p_Sar1p_Sec23p_Sec24p_Erv29p COPII formation | PAS_chr3_1099_M8_COP_coated [endoplasmic reticulum] -> PAS_chr3_1099_M8_COP_coated [cytoplasm] | several | - | - | -
PAS_chr3_1099_M8_COPII_common_ERGLA_Ypt1p_Uso1p_bug1p_Bet3p_Bet5p_Trs20p_Trs23p_Trs31p_Trs33p COPII fusion | H2O [cytoplasm] + GTP [cytoplasm] + PAS_chr3_1099_M8_COP_coated [cytoplasm] -> H+ [cytoplasm] + Phosphate [cytoplasm] + GDP [cytoplasm] + PAS_chr3_1099_M8 [Golgi] | several | - | - | -
PAS_chr3_1099_M8_GNG_G4_mature_Direct vacuol transit pathway_Apl6p_Aps3p_Apm3p_Apl5p_Vam3p_Clc1p_Chc1p_Arf1p_Swa2p_Vps1p | 4 H2O [cytoplasm] + 4 GTP [cytoplasm] + PAS_chr3_1099_M8_GNG_G4_mature [Golgi] -> 4 H+ [cytoplasm] + 4 Phosphate [cytoplasm] + 4 GDP [cytoplasm] + PAS_chr3_1099_folding [vacuolar membrane] | several | - | - | -
GLYCt_no_1_fwd_complex_formation | PAS_chr3_1099_folding [vacuolar membrane] -> GLYCt_no_1_fwd_complex [cytoplasm] | several | - | - | -
GLYCt_no_1_rvs_complex_formation | PAS_chr3_1099_folding [vacuolar membrane] -> GLYCt_no_1_rvs_complex [cytoplasm] | several | - | - | -
Importing PAS_chr3_1110 into m | PAS_chr3_1110_peptide [cytoplasm] -> PAS_chr3_1110_peptide [mitochondrion] | several | - | - | -
export PAS_chr3_1110 subunit from m | PAS_chr3_1110_subunit [mitochondrion] -> PAS_chr3_1110_subunit [cytoplasm] | several | - | - | -
Importing PAS_chr3_1111 into m | PAS_chr3_1111_peptide [cytoplasm] -> PAS_chr3_1111_peptide [mitochondrion] | several | - | - | -
export PAS_chr3_1111 subunit from m | PAS_chr3_1111_subunit [mitochondrion] -> PAS_chr3_1111_subunit [cytoplasm] | several | - | - | -
Importing PAS_chr3_1119 into m | PAS_chr3_1119_peptide [cytoplasm] -> PAS_chr3_1119_peptide [mitochondrion] | several | - | - | -
export PAS_chr3_1119 subunit from m | PAS_chr3_1119_subunit [mitochondrion] -> PAS_chr3_1119_subunit [cytoplasm] | several | - | - | -
PAS_chr3_1127_Post_translation_PSTA_sec_BIP_NEFS_complex | 25 H2O [cytoplasm] + 25 ATP [cytoplasm] + PAS_chr3_1127_translocate_3 [cytoplasm] -> 25 H+ [cytoplasm] + 25 Phosphate [cytoplasm] + 25 ADP [cytoplasm] + PAS_chr3_1127 [endoplasmic reticulum] | several | - | - | -
PAS_chr3_1127_Signal peptidase | H2O [cytoplasm] + PAS_chr3_1127_translocate_3 [cytoplasm] -> PAS_chr3_1127 [endoplasmic reticulum] + PAS_chr3_1127_sp [endoplasmic reticulum] | several | - | - | -
PAS_chr3_1127_export sp to cytosol | PAS_chr3_1127_sp [endoplasmic reticulum] -> PAS_chr3_1127_sp [cytoplasm] | several | - | - | -
PAS_chr3_1127_M9_Survaliancecplx formation of misfoled protein_Yos9p_Hrd1p_Hrd3p | 8 Ubiquitin_for_Transfer [cytoplasm] + PAS_chr3_1127_M9_misf_G5 [endoplasmic reticulum] -> 8 Ubiquitin [cytoplasm] + PAS_chr3_1127_M9_misf_G6 [cytoplasm] | several | - | - | -
PAS chr3 1127 M9 ERAD sec Dsk2p Rad23p Png1p Uba1p complex | PAS_chr3_1127_M9_misf_G6 [cytoplasm] -> 2 N-Acetyl-D-glucosamine 1-phosphate [cytoplasm] + 7 D-Mannose [endoplasmic reticulum] + PAS_chr3_1127_misfolding [cytoplasm] | several | - | - | -
PAS_chr3_1127_M8_COPII_common_ERGLA_Sec12p_Sar1p_Sec23p_Sec24p_Erv29p COPII formation | PAS_chr3_1127_M8_COP_coated [endoplasmic reticulum] -> PAS_chr3_1127_M8_COP_coated [cytoplasm] | several | - | - | -
PAS_chr3_1127_M8_COPII_common_ERGLA_Ypt1p_Uso1p_Bet3p_Bet5p_Trs20p_Trs23p_Trs31p_Trs33p COPII fusion | H2O [cytoplasm] + GTP [cytoplasm] + PAS_chr3_1127_M8_COP_coated [cytoplasm] -> H+ [cytoplasm] + Phosphate [cytoplasm] + GDP [cytoplasm] + PAS_chr3_1127_M8 [Golgi] | several | - | - | -
PAS chr3 1127 M8 GNG G4 mature transportFromGolgiToOthercompartment | PAS_chr3_1127_M8_GNG_G4_mature [Golgi] -> PAS_chr3_1127_folding [Golgi membrane] | several | - | - | -
PSERDv_PP_no_1_fwd_complex_formation | PAS_chr3_1127_folding [Golgi membrane] -> PSERDv_PP_no_1_fwd_complex [cytoplasm] | several | - | - | -
PSERDg_PP_no_1_fwd_complex_formation | PAS_chr3_1127_folding [Golgi membrane] -> PSERDg_PP_no_1_fwd_complex [cytoplasm] | several | - | - | -
Importing PAS_chr3_1132 into m | PAS_chr3_1132_peptide [cytoplasm] -> PAS_chr3_1132_peptide [mitochondrion] | several | - | - | -
export PAS_chr3_1132 subunit from m | PAS_chr3_1132_subunit [mitochondrion] -> PAS_chr3_1132_subunit [cytoplasm] | several | - | - | -
Importing PAS_chr3_1133 into n | PAS_chr3_1133_peptide [cytoplasm] -> PAS_chr3_1133_peptide [nucleus] | several | - | - | -
export PAS_chr3_1133 subunit from n | PAS_chr3_1133_subunit [nucleus] -> PAS_chr3_1133_subunit [cytoplasm] | several | - | - | -
PAS_chr3_1142 Signal peptidase | H2O [cytoplasm] + PAS_chr3_1142_translocate_3 [cytoplasm] -> PAS_chr3_1142 [endoplasmic reticulum] + PAS_chr3_1142_sp [endoplasmic reticulum] | several | - | - | -
PAS_chr3_1142_export sp to cytosol | PAS_chr3_1142_sp [endoplasmic reticulum] -> PAS_chr3_1142_sp [cytoplasm] | several | - | - | -
PAS_chr3_1142_ERADM_sec_Sbh1p_Sss1p_Ssh1p_Cdc48p_Ubx2p_Ufd1p_Npl4p_complex | 8 Ubiquitin_for_Transfer [cytoplasm] + PAS_chr3_1142_misf_G5 [endoplasmic reticulum] -> 8 Ubiquitin [cytoplasm] + PAS_chr3_1142_misf_G6 [cytoplasm] | several | - | - | -
PAS_chr3_1142_COPII_common_ERGLA_Sec12p_Sar1p_Sec23p_Sec24p_Erv29p COPII formation | PAS_chr3_1142_COP_coated [endoplasmic reticulum] -> PAS_chr3_1142_COP_coated [cytoplasm] | several | - | - | -
PAS_chr3_1142_COPII_common_ERGLA_Ypt1p_Uso1p_bug1p_Bet3p_Bet5p_Trs20p_Trs23p_Trs31p_Trs33p COPII fusion | H2O [cytoplasm] + GTP [cytoplasm] + PAS_chr3_1142_COP_coated [cytoplasm] -> H+ [cytoplasm] + Phosphate [cytoplasm] + GDP [cytoplasm] + PAS_chr3_1142 [Golgi] | several | - | - | -
PAS chr3 1142 mature GLER COPI formation Arf1p Gea2p Rer1p Erd2p Cop1p Sec26p Sec27p Sec21p Ret2p Sec28p Ret3p | 2 H2O [cytoplasm] + 2 GTP [cytoplasm] + PAS_chr3_1142_mature [Golgi] -> 2 H+ [cytoplasm] + 2 Phosphate [cytoplasm] + 2 GDP [cytoplasm] + PAS_chr3_1142_mature_COPI_G1 [cytoplasm] | several | - | - | -
PAS chr3 1142 mature GLER COPI uncoating and fission Rer1p Ret2p Cop1p Sec27p Sec21p Bet1p | PAS_chr3_1142_mature_COPI_G1 [cytoplasm] -> PAS_chr3_1142_mature [endoplasmic reticulum] | several | - | - | -
PAS_chr3_1142_mature_GLER3_final demand | PAS_chr3_1142_mature [endoplasmic reticulum] -> PAS_chr3_1142_folding [endoplasmic reticulum membrane] | several | - | - | -
PAS_chr3_1162_Post_translation_PSTA_sec_BIP_NEFS_complex | 10 H2O [cytoplasm] + 10 ATP [cytoplasm] + PAS_chr3_1162_translocate_3 [cytoplasm] -> 10 H+ [cytoplasm] + 10 Phosphate [cytoplasm] + 10 ADP [cytoplasm] + PAS_chr3_1162 [endoplasmic reticulum] | several | - | - | -
PAS_chr3_1162_Signal peptidase | H2O [cytoplasm] + PAS_chr3_1162_translocate_3 [cytoplasm] -> PAS_chr3_1162 [endoplasmic reticulum] + PAS_chr3_1162_sp [endoplasmic reticulum] | several | - | - | -
PAS_chr3_1162_export sp to cytosol | PAS_chr3_1162_sp [endoplasmic reticulum] -> PAS_chr3_1162_sp [cytoplasm] | several | - | - | -
PAS_chr3_1162_Survaliancecplx formation of misfoled protein_Yos9p_Hrd1p_Hrd3p | 8 Ubiquitin_for_Transfer [cytoplasm] + PAS_chr3_1162_misf_G5 [endoplasmic reticulum] -> 8 Ubiquitin [cytoplasm] + PAS_chr3_1162_misf_G6 [cytoplasm] | several | - | - | -
PAS_chr3_1162_COPII_common_ERGLA_Sec12p_Sar1p_Sec23p_Sec24p_Erv29p COPII formation | PAS_chr3_1162_COP_coated [endoplasmic reticulum] -> PAS_chr3_1162_COP_coated [cytoplasm] | several | - | - | -
PAS_chr3_1162_COPII_common_ERGLA_Ypt1p_Uso1p_bug1p_Bet3p_Bet5p_Trs20p_Trs23p_Trs31p_Trs33p COPII fusion | H2O [cytoplasm] + GTP [cytoplasm] + PAS_chr3_1162_COP_coated [cytoplasm] -> H+ [cytoplasm] + Phosphate [cytoplasm] + GDP [cytoplasm] + PAS_chr3_1162 [Golgi] | several | - | - | -
PAS chr3 1162 mature transportFromGolgiToOthercompartment | PAS_chr3_1162_mature [Golgi] -> PAS_chr3_1162_folding [Golgi membrane] | several | - | - | -
G13MTg_no_1_fwd_complex_formation | PAS_chr3_1162_folding [Golgi membrane] -> G13MTg_no_1_fwd_complex [cytoplasm] | several | - | - | -
G16MTg_no_1_fwd_complex_formation | PAS_chr3_1162_folding [Golgi membrane] -> G16MTg_no_1_fwd_complex [cytoplasm] | several | - | - | -
G12MT1g_no_1_fwd_complex_formation | PAS_chr3_1162_folding [Golgi membrane] -> G12MT1g_no_1_fwd_complex [cytoplasm] | several | - | - | -
G12MT2g_no_1_fwd_complex_formation | PAS_chr3_1162_folding [Golgi membrane] -> G12MT2g_no_1_fwd_complex [cytoplasm] | several | - | - | -
Importing PAS_chr3_1188 into m | PAS_chr3_1188_peptide [cytoplasm] -> PAS_chr3_1188_peptide [mitochondrion] | several | - | - | -
export PAS_chr3_1188 subunit from m | PAS_chr3_1188_subunit [mitochondrion] -> PAS_chr3_1188_subunit [cytoplasm] | several | - | - | -
Importing PAS_chr3_1199 into m | PAS_chr3_1199_peptide [cytoplasm] -> PAS_chr3_1199_peptide [mitochondrion] | several | - | - | -
export PAS_chr3_1199 subunit from m | PAS_chr3_1199_subunit [mitochondrion] -> PAS_chr3_1199_subunit [cytoplasm] | several | - | - | -
PAS_chr3_1201_Post_translation_PSTA_sec_BIP_NEFS_complex | 14 H2O [cytoplasm] + 14 ATP [cytoplasm] + PAS_chr3_1201_translocate_3 [cytoplasm] -> 14 H+ [cytoplasm] + 14 Phosphate [cytoplasm] + 14 ADP [cytoplasm] + PAS_chr3_1201 [endoplasmic reticulum] | several | - | - | -
PAS_chr3_1201_Signal peptidase | H2O [cytoplasm] + PAS_chr3_1201_translocate_3 [cytoplasm] -> PAS_chr3_1201 [endoplasmic reticulum] + PAS_chr3_1201_sp [endoplasmic reticulum] | several | - | - | -
PAS_chr3_1201_export sp to cytosol | PAS_chr3_1201_sp [endoplasmic reticulum] -> PAS_chr3_1201_sp [cytoplasm] | several | - | - | -
PAS_chr3_1201_Survaliancecplx formation of misfoled protein_Yos9p_Hrd1p_Hrd3p | 8 Ubiquitin_for_Transfer [cytoplasm] + PAS_chr3_1201_misf_G5 [endoplasmic reticulum] -> 8 Ubiquitin [cytoplasm] + PAS_chr3_1201_misf_G6 [cytoplasm] | several | - | - | -
PAS_chr3_1201_COPII_common_ERGLA_Sec12p_Sar1p_Sec23p_Sec24p_Erv29p COPII formation | PAS_chr3_1201_COP_coated [endoplasmic reticulum] -> PAS_chr3_1201_COP_coated [cytoplasm] | several | - | - | -
PAS_chr3_1201_COPII_common_ERGLA_Ypt1p_Uso1p_bug1p_Bet3p_Bet5p_Trs20p_Trs23p_Trs31p_Trs33p COPII fusion | H2O [cytoplasm] + GTP [cytoplasm] + PAS_chr3_1201_COP_coated [cytoplasm] -> H+ [cytoplasm] + Phosphate [cytoplasm] + GDP [cytoplasm] + PAS_chr3_1201 [Golgi] | several | - | - | -
PAS chr3 1201 mature LDSV Arf1p Sec3p Sec5p Sec6p Sec8p Sec10p Sec15p Exo70p Exo84p Sec4p Chc1p Clc1p | H2O [cytoplasm] + GTP [cytoplasm] + PAS_chr3_1201_mature [Golgi] -> H+ [cytoplasm] + Phosphate [cytoplasm] + GDP [cytoplasm] + PAS_chr3_1201_folding [cell envelope] | several | - | - | -
HISt6_no_3_fwd_complex_formation | PAS_chr3_1201_folding [cell envelope] -> HISt6_no_3_fwd_complex [cytoplasm] | several | - | - | -
LYSt6_no_3_fwd_complex_formation | PAS_chr3_1201_folding [cell envelope] -> LYSt6_no_3_fwd_complex [cytoplasm] | several | - | - | -
TYRt6_no_3_fwd_complex_formation | PAS_chr3_1201_folding [cell envelope] -> TYRt6_no_3_fwd_complex [cytoplasm] | several | - | - | -
PAS_chr3_1236_Post_translation_PSTA_sec_BIP_NEFS_complex | 5 H2O [cytoplasm] + 5 ATP [cytoplasm] + PAS_chr3_1236_translocate_3 [cytoplasm] -> 5 H+ [cytoplasm] + 5 Phosphate [cytoplasm] + 5 ADP [cytoplasm] + PAS_chr3_1236 [endoplasmic reticulum] | several | - | - | -